Lactobacillus paucivorans strain DSM 22467 (Tjmoutinho/Lactobacillus): Transport
Organism: Levilactobacillus paucivorans
104 reactions and 77 genes.
The model file names no subsystems; reactions are grouped by the subsystem or pathway that their identifiers have in BiGG, VMH, KEGG or MetaCyc, so a group may be only a fragment of its pathway.

reaction | equation | compartment | EC | gene rule | PMID
hydrogenase (ubiquinone-8: 2 protons) | 2 H+ [cytosol] + H2 [cytosol] + Ubiquinone-8 [cytosol] -> 2 H+ [extracellular] + Ubiquinol-8 [cytosol] | several | 1.18.99.1 | 616990_._3_._peg_._1175 | -
L-methionine R-oxide transport via ABC system | H2O [cytosol] + ATP [cytosol] + L-methionine R-oxide [extracellular] -> ADP [cytosol] + Phosphate [cytosol] + H+ [cytosol] + L-methionine R-oxide [cytosol] | several | - | 616990_._3_._peg_._1275 and 616990_._3_._peg_._1277 | -
Lead (Pb+2) ABC transporter | H2O [cytosol] + ATP [cytosol] + Pb [cytosol] -> ADP [cytosol] + Phosphate [cytosol] + H+ [cytosol] + Pb [extracellular] | several | - | 616990_._3_._peg_._2223 | -
glycine transport in/out via proton symport | Glycine [extracellular] + H+ [extracellular] <-> Glycine [cytosol] + H+ [cytosol] | several | 2.A.3.1.- | 616990_._3_._peg_._1582 | -
oligopeptide-transporting ATPase | H2O [cytosol] + ATP [cytosol] + L-alanylglycine [extracellular] -> ADP [cytosol] + Phosphate [cytosol] + H+ [cytosol] + L-alanylglycine [cytosol] | several | 3.6.3.23, 3.A.1.5.- | (616990_._3_._peg_._1346 or 616990_._3_._peg_._504) or (616990_._3_._peg_._1348 or 616990_._3_._peg_._506) or (616990_._3_._peg_._1345 or 616990_._3_._peg_._505) or (616990_._3_._peg_._1272 or 616990_._3_._peg_._1285 or 616990_._3_._peg_._1349 or 616990_._3_._peg_._1688 or 616990_._3_._peg_._1773 or 616990_._3_._peg_._2086 or 616990_._3_._peg_._508 or 616990_._3_._peg_._510 or 616990_._3_._peg_._947) | -
Dipeptide transport via ABC system (ala-thr) | H2O [cytosol] + ATP [cytosol] + ala-L-Thr-L [extracellular] -> ADP [cytosol] + Phosphate [cytosol] + H+ [cytosol] + ala-L-Thr-L [cytosol] | several | 3.A.1.5.- | (616990_._3_._peg_._1346 or 616990_._3_._peg_._504) or (616990_._3_._peg_._1348 or 616990_._3_._peg_._506) or (616990_._3_._peg_._1345 or 616990_._3_._peg_._505) or (616990_._3_._peg_._1272 or 616990_._3_._peg_._1285 or 616990_._3_._peg_._1349 or 616990_._3_._peg_._1688 or 616990_._3_._peg_._1773 or 616990_._3_._peg_._2086 or 616990_._3_._peg_._508 or 616990_._3_._peg_._510 or 616990_._3_._peg_._947) | -
Transport of putrescine, extracellular | H+ [extracellular] + Putrescine [extracellular] -> H+ [cytosol] + Putrescine [cytosol] | several | - | 616990_._3_._peg_._789 | -
putrescine/ornithine antiporter | Ornithine [cytosol] + Putrescine [extracellular] <-> Ornithine [extracellular] + Putrescine [cytosol] | several | - | 616990_._3_._peg_._789 | -
Dipeptide transport via ABC system (ala-glu) | H2O [cytosol] + ATP [cytosol] + ala-L-glu-L [extracellular] -> ADP [cytosol] + Phosphate [cytosol] + H+ [cytosol] + ala-L-glu-L [cytosol] | several | 3.A.1.5.- | (616990_._3_._peg_._1346 or 616990_._3_._peg_._504) or (616990_._3_._peg_._1348 or 616990_._3_._peg_._506) or (616990_._3_._peg_._1345 or 616990_._3_._peg_._505) or (616990_._3_._peg_._1272 or 616990_._3_._peg_._1285 or 616990_._3_._peg_._1349 or 616990_._3_._peg_._1688 or 616990_._3_._peg_._1773 or 616990_._3_._peg_._2086 or 616990_._3_._peg_._508 or 616990_._3_._peg_._510 or 616990_._3_._peg_._947) | -
salicin transport via PEP:Pyr PTS | Phosphoenolpyruvate [cytosol] + Salicin [extracellular] <-> Pyruvate [cytosol] + Salicin-6P [cytosol] | several | - | 616990_._3_._peg_._542 or 616990_._3_._peg_._547 or 616990_._3_._peg_._621 | -
D-glucosamine transport via PEP:Pyr PTS | Phosphoenolpyruvate [cytosol] + GLUM [extracellular] <-> Pyruvate [cytosol] + D-Glucosamine phosphate [cytosol] | several | - | 616990_._3_._peg_._542 or 616990_._3_._peg_._547 or 616990_._3_._peg_._621 | -
D-fructose transport via PEP:Pyr PTS | Phosphoenolpyruvate [cytosol] + D-Fructose [extracellular] <-> Pyruvate [cytosol] + D-fructose-1-phosphate [cytosol] | several | - | (616990_._3_._peg_._542 or 616990_._3_._peg_._547 or 616990_._3_._peg_._621) and (616990_._3_._peg_._553 or 616990_._3_._peg_._837) | -
mannitol transport via PEP:Pyr PTS | Phosphoenolpyruvate [cytosol] + D-Mannitol [extracellular] <-> Pyruvate [cytosol] + D-mannitol-1-phosphate [cytosol] | several | - | 616990_._3_._peg_._542 or 616990_._3_._peg_._547 or 616990_._3_._peg_._621 | -
maltose transport via PEP:Pyr PTS | Phosphoenolpyruvate [cytosol] + Maltose [extracellular] <-> Pyruvate [cytosol] + maltose-6-phosphate [cytosol] | several | - | 616990_._3_._peg_._542 or 616990_._3_._peg_._547 or 616990_._3_._peg_._621 | -
sucrose transport via PEP:Pyr PTS | Phosphoenolpyruvate [cytosol] + Sucrose [extracellular] <-> Pyruvate [cytosol] + 6-Phosphosucrose [cytosol] | several | - | 616990_._3_._peg_._542 or 616990_._3_._peg_._547 or 616990_._3_._peg_._621 | -
Galactitol transport via PEP:Pyr PTS | Phosphoenolpyruvate [cytosol] + Dulcose [extracellular] <-> Pyruvate [cytosol] + Galactitol 1-phosphate [cytosol] | several | - | 616990_._3_._peg_._542 or 616990_._3_._peg_._547 or 616990_._3_._peg_._621 | -
N-Acetyl-D-glucosamine transport via PEP:Pyr PTS | Phosphoenolpyruvate [cytosol] + N-Acetyl-D-glucosamine [extracellular] <-> Pyruvate [cytosol] + N-Acetyl-D-glucosamine 6-phosphate [cytosol] | several | - | 616990_._3_._peg_._542 or 616990_._3_._peg_._547 or 616990_._3_._peg_._621 | -
arbutin transport via PEP:Pyr PTS | Phosphoenolpyruvate [cytosol] + Ursin [extracellular] <-> Pyruvate [cytosol] + Arbutin-6P [cytosol] | several | - | 616990_._3_._peg_._542 or 616990_._3_._peg_._547 or 616990_._3_._peg_._621 | -
D-sorbitol transport via PEP:Pyr PTS | Phosphoenolpyruvate [cytosol] + Sorbitol [extracellular] <-> Pyruvate [cytosol] + Sorbitol 6-phosphate [cytosol] | several | - | 616990_._3_._peg_._542 or 616990_._3_._peg_._547 or 616990_._3_._peg_._621 | -
D-mannose transport via PEP:Pyr PTS | Phosphoenolpyruvate [cytosol] + D-Mannose [extracellular] <-> Pyruvate [cytosol] + D-mannose-6-phosphate [cytosol] | several | - | (616990_._3_._peg_._542 or 616990_._3_._peg_._547 or 616990_._3_._peg_._621) and 616990_._3_._peg_._485 | -
D-glucose transport via PEP:Pyr PTS | D-Glucose [extracellular] + Phosphoenolpyruvate [cytosol] <-> Pyruvate [cytosol] + D-glucose-6-phosphate [cytosol] | several | - | 616990_._3_._peg_._542 or 616990_._3_._peg_._547 or 616990_._3_._peg_._621 | -
trehalose transport via PEP:Pyr PTS | Phosphoenolpyruvate [cytosol] + TRHL [extracellular] <-> Pyruvate [cytosol] + Trehalose 6-phosphate [cytosol] | several | - | 616990_._3_._peg_._542 or 616990_._3_._peg_._547 or 616990_._3_._peg_._621 | -
Cadmium-translocating P-type ATPase | H2O [cytosol] + ATP [cytosol] + Cd2+ [cytosol] -> ADP [cytosol] + Phosphate [cytosol] + H+ [cytosol] + Cd2+ [extracellular] | several | 3.6.3.3, 3.6.3.46, 3.A.3.-.- | 616990_._3_._peg_._2223 | -
H2Ot5 | H2O [cytosol] -> H2O [extracellular] | several | - | - | -
oligopeptide-transporting ATPase | H2O [cytosol] + ATP [cytosol] + Cys-Gly [extracellular] -> ADP [cytosol] + Phosphate [cytosol] + H+ [cytosol] + Cys-Gly [cytosol] | several | 3.6.3.23, 3.A.1.5.- | (616990_._3_._peg_._1346 or 616990_._3_._peg_._504) or (616990_._3_._peg_._1348 or 616990_._3_._peg_._506) or (616990_._3_._peg_._1345 or 616990_._3_._peg_._505) or (616990_._3_._peg_._1272 or 616990_._3_._peg_._1285 or 616990_._3_._peg_._1349 or 616990_._3_._peg_._1688 or 616990_._3_._peg_._1773 or 616990_._3_._peg_._2086 or 616990_._3_._peg_._508 or 616990_._3_._peg_._510 or 616990_._3_._peg_._947) | -
D-gluconate transport via proton symport, reversible | H+ [extracellular] + GLCN [extracellular] <-> H+ [cytosol] + GLCN [cytosol] | several | - | 616990_._3_._peg_._1153 or 616990_._3_._peg_._575 or 616990_._3_._peg_._583 | -
Ammonia transport via diffusion | NH3 [extracellular] <-> NH3 [cytosol] | several | - | 616990_._3_._peg_._187 | -
NMN permease | Nicotinamide ribonucleotide [extracellular] <-> Nicotinamide ribonucleotide [cytosol] | several | - | 616990_._3_._peg_._1549 | -
oligopeptide-transporting ATPase | H2O [cytosol] + ATP [cytosol] + Gly-Met [extracellular] -> ADP [cytosol] + Phosphate [cytosol] + H+ [cytosol] + Gly-Met [cytosol] | several | 3.6.3.23, 3.A.1.5.- | (616990_._3_._peg_._1346 or 616990_._3_._peg_._504) or (616990_._3_._peg_._1348 or 616990_._3_._peg_._506) or (616990_._3_._peg_._1345 or 616990_._3_._peg_._505) or (616990_._3_._peg_._1272 or 616990_._3_._peg_._1285 or 616990_._3_._peg_._1349 or 616990_._3_._peg_._1688 or 616990_._3_._peg_._1773 or 616990_._3_._peg_._2086 or 616990_._3_._peg_._508 or 616990_._3_._peg_._510 or 616990_._3_._peg_._947) | -
phosphate-transporting ATPase | H2O [cytosol] + ATP [cytosol] + Phosphate [extracellular] <-> ADP [cytosol] + 2 Phosphate [cytosol] + H+ [cytosol] | several | 3.6.3.27, 3.A.1.7.-, 7.3.2.1 | (616990_._3_._peg_._128 or 616990_._3_._peg_._129 or 616990_._3_._peg_._2282 or 616990_._3_._peg_._889) and (616990_._3_._peg_._130 or 616990_._3_._peg_._2283) and (616990_._3_._peg_._131 or 616990_._3_._peg_._2284) and (616990_._3_._peg_._132 or 616990_._3_._peg_._2285) | -
nonpolar-amino-acid-transporting ATPase | H2O [cytosol] + ATP [cytosol] + L-Methionine [extracellular] -> ADP [cytosol] + Phosphate [cytosol] + L-Methionine [cytosol] + H+ [cytosol] | several | 3.6.3.22 | 616990_._3_._peg_._1275 and 616990_._3_._peg_._1277 | -
cytochrome oxidase bo3 (ubiquinol-8: 2.5 protons) | 0.5 O2 [cytosol] + 2.5 H+ [cytosol] + Ubiquinol-8 [cytosol] -> H2O [cytosol] + 2.5 H+ [extracellular] + Ubiquinone-8 [cytosol] | several | - | 616990_._3_._peg_._1174 and 616990_._3_._peg_._1175 | -
Choline ABC transport | H2O [cytosol] + ATP [cytosol] + Choline sulfate [extracellular] -> ADP [cytosol] + Phosphate [cytosol] + H+ [cytosol] + Choline sulfate [cytosol] | several | - | 616990_._3_._peg_._1104 | -
zinc transport via ABC system | H2O [cytosol] + ATP [cytosol] + Zn2+ [extracellular] -> ADP [cytosol] + Phosphate [cytosol] + Zn2+ [cytosol] + H+ [cytosol] | several | 3.A.1.15.-, 7.2.2.s | 616990_._3_._peg_._330 | -
choline transport via ABC system | H2O [cytosol] + ATP [cytosol] + Choline [extracellular] -> ADP [cytosol] + Phosphate [cytosol] + H+ [cytosol] + Choline [cytosol] | several | - | 616990_._3_._peg_._1104 | -
oligopeptide-transporting ATPase | H2O [cytosol] + ATP [cytosol] + ala-L-asp-L [extracellular] -> ADP [cytosol] + Phosphate [cytosol] + H+ [cytosol] + ala-L-asp-L [cytosol] | several | 3.6.3.23, 3.A.1.5.- | (616990_._3_._peg_._1346 or 616990_._3_._peg_._504) or (616990_._3_._peg_._1348 or 616990_._3_._peg_._506) or (616990_._3_._peg_._1345 or 616990_._3_._peg_._505) or (616990_._3_._peg_._1272 or 616990_._3_._peg_._1285 or 616990_._3_._peg_._1349 or 616990_._3_._peg_._1688 or 616990_._3_._peg_._1773 or 616990_._3_._peg_._2086 or 616990_._3_._peg_._508 or 616990_._3_._peg_._510 or 616990_._3_._peg_._947) | -
Gly-Phe ABC transporters | H2O [cytosol] + ATP [cytosol] + Gly-Phe [extracellular] -> ADP [cytosol] + Phosphate [cytosol] + H+ [cytosol] + Gly-Phe [cytosol] | several | 3.A.1.5.- | (616990_._3_._peg_._1346 or 616990_._3_._peg_._504) or (616990_._3_._peg_._1348 or 616990_._3_._peg_._506) or (616990_._3_._peg_._1345 or 616990_._3_._peg_._505) or (616990_._3_._peg_._1272 or 616990_._3_._peg_._1285 or 616990_._3_._peg_._1349 or 616990_._3_._peg_._1688 or 616990_._3_._peg_._1773 or 616990_._3_._peg_._2086 or 616990_._3_._peg_._508 or 616990_._3_._peg_._510 or 616990_._3_._peg_._947) | -
D-serine transport via proton symport | H+ [extracellular] + D-Serine [extracellular] <-> H+ [cytosol] + D-Serine [cytosol] | several | 2.A.3.1.- | 616990_._3_._peg_._1582 | -
SERt2 | L-Serine [extracellular] + H+ [extracellular] <-> L-Serine [cytosol] + H+ [cytosol] | several | 2.A.42.-.- | 616990_._3_._peg_._1582 | -
D-xylose transport in via proton symport | H+ [extracellular] + Xylose [extracellular] <-> H+ [cytosol] + Xylose [cytosol] | several | - | (616990_._3_._peg_._682 or 616990_._3_._peg_._963) or (616990_._3_._peg_._1988 or 616990_._3_._peg_._1989) | -
D-methionine transport via ABC system | H2O [cytosol] + ATP [cytosol] + D-Methionine [extracellular] -> ADP [cytosol] + Phosphate [cytosol] + H+ [cytosol] + D-Methionine [cytosol] | several | 7.4.2.j | 616990_._3_._peg_._1275 and 616990_._3_._peg_._1277 | -
Aspartate-H+ symport | L-Aspartate [extracellular] + H+ [extracellular] <-> L-Aspartate [cytosol] + H+ [cytosol] | several | - | 616990_._3_._peg_._438 | -
Butyro-betaine ABC transport | H2O [cytosol] + ATP [cytosol] + Butyro-betaine [extracellular] -> ADP [cytosol] + Phosphate [cytosol] + H+ [cytosol] + Butyro-betaine [cytosol] | several | - | 616990_._3_._peg_._2197 and 616990_._3_._peg_._2198 and 616990_._3_._peg_._2198 | -
Gly-Cys ABC transporters | H2O [cytosol] + ATP [cytosol] + Gly-Cys [extracellular] -> ADP [cytosol] + Phosphate [cytosol] + H+ [cytosol] + Gly-Cys [cytosol] | several | 3.A.1.5.- | (616990_._3_._peg_._1346 or 616990_._3_._peg_._504) or (616990_._3_._peg_._1348 or 616990_._3_._peg_._506) or (616990_._3_._peg_._1345 or 616990_._3_._peg_._505) or (616990_._3_._peg_._1272 or 616990_._3_._peg_._1285 or 616990_._3_._peg_._1349 or 616990_._3_._peg_._1688 or 616990_._3_._peg_._1773 or 616990_._3_._peg_._2086 or 616990_._3_._peg_._508 or 616990_._3_._peg_._510 or 616990_._3_._peg_._947) | -
Xanthine ion-coupled transport | H+ [extracellular] + XAN [extracellular] <-> H+ [cytosol] + XAN [cytosol] | several | 2.A.40.-.- | 616990_._3_._peg_._2275 | -
oligopeptide-transporting ATPase | H2O [cytosol] + ATP [cytosol] + Gly-Gln [extracellular] -> ADP [cytosol] + Phosphate [cytosol] + H+ [cytosol] + Gly-Gln [cytosol] | several | 3.6.3.23, 3.A.1.5.- | (616990_._3_._peg_._1346 or 616990_._3_._peg_._504) or (616990_._3_._peg_._1348 or 616990_._3_._peg_._506) or (616990_._3_._peg_._1345 or 616990_._3_._peg_._505) or (616990_._3_._peg_._1272 or 616990_._3_._peg_._1285 or 616990_._3_._peg_._1349 or 616990_._3_._peg_._1688 or 616990_._3_._peg_._1773 or 616990_._3_._peg_._2086 or 616990_._3_._peg_._508 or 616990_._3_._peg_._510 or 616990_._3_._peg_._947) | -
allantoin transport in via proton symport | H+ [extracellular] + Allantoin [extracellular] <-> H+ [cytosol] + Allantoin [cytosol] | several | - | 616990_._3_._peg_._1385 | -
riboflavin transport in via proton symport | H+ [extracellular] + Riboflavin [extracellular] <-> H+ [cytosol] + Riboflavin [cytosol] | several | - | 616990_._3_._peg_._414 | -
D-alanine transport via proton symport | H+ [extracellular] + D-Alanine [extracellular] <-> H+ [cytosol] + D-Alanine [cytosol] | several | 2.A.3.1.- | 616990_._3_._peg_._1582 or 616990_._3_._peg_._1582 | -
cytosine transport in via proton symport | H+ [extracellular] + Cytosine [extracellular] <-> H+ [cytosol] + Cytosine [cytosol] | several | - | 616990_._3_._peg_._1385 | -
Thiamine transporter | H+ [extracellular] + Thiamin [extracellular] <-> H+ [cytosol] + Thiamin [cytosol] | several | - | 616990_._3_._peg_._1385 | -
monosaccharide-transporting ATPase | H2O [cytosol] + ATP [cytosol] + Thyminose [extracellular] -> ADP [cytosol] + Phosphate [cytosol] + H+ [cytosol] + Thyminose [cytosol] | several | 3.6.3.17 | 616990_._3_._peg_._1155 and 616990_._3_._peg_._1156 and 616990_._3_._peg_._1157 | -
L-lysine reversible transport via proton symport | L-Lysine [extracellular] + H+ [extracellular] <-> L-Lysine [cytosol] + H+ [cytosol] | several | - | 616990_._3_._peg_._1233 | -
Glycine betaine transport via ABC system | H2O [cytosol] + ATP [cytosol] + BET [extracellular] -> ADP [cytosol] + Phosphate [cytosol] + H+ [cytosol] + BET [cytosol] | several | 3.A.1.12.- | (616990_._3_._peg_._2197 and 616990_._3_._peg_._2198 and 616990_._3_._peg_._2198) or 616990_._3_._peg_._2197 | -
Gly-Try ABC transporters | H2O [cytosol] + ATP [cytosol] + Gly-Tyr [extracellular] -> ADP [cytosol] + Phosphate [cytosol] + H+ [cytosol] + Gly-Tyr [cytosol] | several | 3.A.1.5.- | (616990_._3_._peg_._1346 or 616990_._3_._peg_._504) or (616990_._3_._peg_._1348 or 616990_._3_._peg_._506) or (616990_._3_._peg_._1345 or 616990_._3_._peg_._505) or (616990_._3_._peg_._1272 or 616990_._3_._peg_._1285 or 616990_._3_._peg_._1349 or 616990_._3_._peg_._1688 or 616990_._3_._peg_._1773 or 616990_._3_._peg_._2086 or 616990_._3_._peg_._508 or 616990_._3_._peg_._510 or 616990_._3_._peg_._947) | -
ATP phosphohydrolase (ferric-ion-transporting) | H2O [cytosol] + ATP [cytosol] + fe3 [extracellular] -> ADP [cytosol] + Phosphate [cytosol] + H+ [cytosol] + fe3 [cytosol] | several | 3.6.3.30, 7.2.2.e | - | -
Proton sodium antiport | H+ [cytosol] + Na+ [extracellular] <-> H+ [extracellular] + Na+ [cytosol] | several | - | (616990_._3_._peg_._1935 or 616990_._3_._peg_._351) or (616990_._3_._peg_._500 or 616990_._3_._peg_._89) or (616990_._3_._peg_._500 or 616990_._3_._peg_._89) | -
manganese transport in via proton symport | Mn2+ [extracellular] + H+ [extracellular] -> Mn2+ [cytosol] + H+ [cytosol] | several | 2.A.55.-.- | 616990_._3_._peg_._1061 or 616990_._3_._peg_._1394 or 616990_._3_._peg_._1976 or 616990_._3_._peg_._385 | -
cobalt transport in/out via permease (no H+) | Co2+ [cytosol] <-> Co2+ [extracellular] | several | - | 616990_._3_._peg_._1078 or 616990_._3_._peg_._780 | -
arsenobetaine transport in via ABC system | H2O [cytosol] + ATP [cytosol] + ARSENOBETAINE [extracellular] -> ADP [cytosol] + Phosphate [cytosol] + H+ [cytosol] + ARSENOBETAINE [cytosol] | several | - | 616990_._3_._peg_._2197 and 616990_._3_._peg_._2198 and 616990_._3_._peg_._2198 | -
L-methionine S-oxide transport via ABC system | H2O [cytosol] + ATP [cytosol] + L-Methionine S-oxide [extracellular] -> ADP [cytosol] + Phosphate [cytosol] + H+ [cytosol] + L-Methionine S-oxide [cytosol] | several | - | 616990_._3_._peg_._1275 and 616990_._3_._peg_._1277 | -
Mercury (Hg+2) ABC transporter | H2O [cytosol] + ATP [cytosol] + Hg2+ [cytosol] -> ADP [cytosol] + Phosphate [cytosol] + H+ [cytosol] + Hg2+ [extracellular] | several | - | 616990_._3_._peg_._2223 | -
oligopeptide-transporting ATPase | H2O [cytosol] + ATP [cytosol] + Ala-Leu [extracellular] -> ADP [cytosol] + Phosphate [cytosol] + H+ [cytosol] + Ala-Leu [cytosol] | several | 3.6.3.23, 3.A.1.5.- | (616990_._3_._peg_._1346 or 616990_._3_._peg_._504) or (616990_._3_._peg_._1348 or 616990_._3_._peg_._506) or (616990_._3_._peg_._1345 or 616990_._3_._peg_._505) or (616990_._3_._peg_._1272 or 616990_._3_._peg_._1285 or 616990_._3_._peg_._1349 or 616990_._3_._peg_._1688 or 616990_._3_._peg_._1773 or 616990_._3_._peg_._2086 or 616990_._3_._peg_._508 or 616990_._3_._peg_._510 or 616990_._3_._peg_._947) | -
oligopeptide-transporting ATPase | H2O [cytosol] + ATP [cytosol] + gly-asp-L [extracellular] -> ADP [cytosol] + Phosphate [cytosol] + H+ [cytosol] + gly-asp-L [cytosol] | several | 3.6.3.23 | (616990_._3_._peg_._1346 or 616990_._3_._peg_._504) or (616990_._3_._peg_._1348 or 616990_._3_._peg_._506) or (616990_._3_._peg_._1345 or 616990_._3_._peg_._505) or (616990_._3_._peg_._1272 or 616990_._3_._peg_._1285 or 616990_._3_._peg_._1349 or 616990_._3_._peg_._1688 or 616990_._3_._peg_._1773 or 616990_._3_._peg_._2086 or 616990_._3_._peg_._508 or 616990_._3_._peg_._510 or 616990_._3_._peg_._947) | -
cytochrome oxidase bd (menaquinol-8: 2 protons) | 0.5 O2 [cytosol] + 2 H+ [cytosol] + Menaquinol 8 [cytosol] -> H2O [cytosol] + 2 H+ [extracellular] + Menaquinone 8 [cytosol] | several | - | 616990_._3_._peg_._1175 or 616990_._3_._peg_._1174 | -
GLUt2 | L-Glutamate [extracellular] + H+ [extracellular] <-> L-Glutamate [cytosol] + H+ [cytosol] | several | - | 616990_._3_._peg_._438 | -
Hypoxanthine ion-coupled transport | H+ [extracellular] + HYXN [extracellular] <-> H+ [cytosol] + HYXN [cytosol] | several | - | 616990_._3_._peg_._255 or 616990_._3_._peg_._885 | -
Crotono-betaine ABC transport | H2O [cytosol] + ATP [cytosol] + crotonobetaine [extracellular] -> ADP [cytosol] + Phosphate [cytosol] + H+ [cytosol] + crotonobetaine [cytosol] | several | - | 616990_._3_._peg_._2197 and 616990_._3_._peg_._2198 and 616990_._3_._peg_._2198 | -
Dipeptide transport via ABC system (gly-pro-L) | H2O [cytosol] + ATP [cytosol] + gly-pro-L [extracellular] -> ADP [cytosol] + Phosphate [cytosol] + H+ [cytosol] + gly-pro-L [cytosol] | several | 3.A.1.5.- | (616990_._3_._peg_._1346 or 616990_._3_._peg_._504) or (616990_._3_._peg_._1348 or 616990_._3_._peg_._506) or (616990_._3_._peg_._1345 or 616990_._3_._peg_._505) or (616990_._3_._peg_._1272 or 616990_._3_._peg_._1285 or 616990_._3_._peg_._1349 or 616990_._3_._peg_._1688 or 616990_._3_._peg_._1773 or 616990_._3_._peg_._2086 or 616990_._3_._peg_._508 or 616990_._3_._peg_._510 or 616990_._3_._peg_._947) | -
Gly-Leu ABC transporters | H2O [cytosol] + ATP [cytosol] + Gly-Leu [extracellular] -> ADP [cytosol] + Phosphate [cytosol] + H+ [cytosol] + Gly-Leu [cytosol] | several | 3.A.1.5.- | (616990_._3_._peg_._1346 or 616990_._3_._peg_._504) or (616990_._3_._peg_._1348 or 616990_._3_._peg_._506) or (616990_._3_._peg_._1345 or 616990_._3_._peg_._505) or (616990_._3_._peg_._1272 or 616990_._3_._peg_._1285 or 616990_._3_._peg_._1349 or 616990_._3_._peg_._1688 or 616990_._3_._peg_._1773 or 616990_._3_._peg_._2086 or 616990_._3_._peg_._508 or 616990_._3_._peg_._510 or 616990_._3_._peg_._947) | -
Biotin ABC transporter | H2O [cytosol] + ATP [cytosol] + BIOT [extracellular] -> ADP [cytosol] + Phosphate [cytosol] + H+ [cytosol] + BIOT [cytosol] | several | - | 616990_._3_._peg_._2292 | -
O2 transport via diffusion | O2 [extracellular] <-> O2 [cytosol] | several | - | - | -
Dipeptide transport via ABC system (gly-glu) | H2O [cytosol] + ATP [cytosol] + gly-glu-L [extracellular] -> ADP [cytosol] + Phosphate [cytosol] + H+ [cytosol] + gly-glu-L [cytosol] | several | - | (616990_._3_._peg_._1346 or 616990_._3_._peg_._504) or (616990_._3_._peg_._1348 or 616990_._3_._peg_._506) or (616990_._3_._peg_._1345 or 616990_._3_._peg_._505) or (616990_._3_._peg_._1272 or 616990_._3_._peg_._1285 or 616990_._3_._peg_._1349 or 616990_._3_._peg_._1688 or 616990_._3_._peg_._1773 or 616990_._3_._peg_._2086 or 616990_._3_._peg_._508 or 616990_._3_._peg_._510 or 616990_._3_._peg_._947) | -
oligopeptide-transporting ATPase | H2O [cytosol] + ATP [cytosol] + Ala-Gln [extracellular] -> ADP [cytosol] + Phosphate [cytosol] + H+ [cytosol] + Ala-Gln [cytosol] | several | 3.6.3.23, 3.A.1.5.- | (616990_._3_._peg_._1346 or 616990_._3_._peg_._504) or (616990_._3_._peg_._1348 or 616990_._3_._peg_._506) or (616990_._3_._peg_._1345 or 616990_._3_._peg_._505) or (616990_._3_._peg_._1272 or 616990_._3_._peg_._1285 or 616990_._3_._peg_._1349 or 616990_._3_._peg_._1688 or 616990_._3_._peg_._1773 or 616990_._3_._peg_._2086 or 616990_._3_._peg_._508 or 616990_._3_._peg_._510 or 616990_._3_._peg_._947) | -
Uracil permease | H+ [extracellular] + Uracil [extracellular] <-> H+ [cytosol] + Uracil [cytosol] | several | 2.A.40.-.- | 616990_._3_._peg_._1385 or 616990_._3_._peg_._1248 | -
ATP phosphohydrolase (polar-amino-acid-importing) | H2O [cytosol] + ATP [cytosol] + L-Glutamine [extracellular] -> ADP [cytosol] + Phosphate [cytosol] + L-Glutamine [cytosol] + H+ [cytosol] | several | 3.6.3.21, 7.4.2.1 | 616990_._3_._peg_._515 | -
Dipeptide transport via ABC system (met-ala) | H2O [cytosol] + ATP [cytosol] + met-L-ala-L [extracellular] -> ADP [cytosol] + Phosphate [cytosol] + H+ [cytosol] + met-L-ala-L [cytosol] | several | 3.A.1.5.- | (616990_._3_._peg_._1346 or 616990_._3_._peg_._504) or (616990_._3_._peg_._1348 or 616990_._3_._peg_._506) or (616990_._3_._peg_._1345 or 616990_._3_._peg_._505) or (616990_._3_._peg_._1272 or 616990_._3_._peg_._1285 or 616990_._3_._peg_._1349 or 616990_._3_._peg_._1688 or 616990_._3_._peg_._1773 or 616990_._3_._peg_._2086 or 616990_._3_._peg_._508 or 616990_._3_._peg_._510 or 616990_._3_._peg_._947) | -
Dipeptide transport via ABC system (gly-asn) | H2O [cytosol] + ATP [cytosol] + gly-asn-L [extracellular] -> ADP [cytosol] + Phosphate [cytosol] + H+ [cytosol] + gly-asn-L [cytosol] | several | 3.A.1.5.- | (616990_._3_._peg_._1346 or 616990_._3_._peg_._504) or (616990_._3_._peg_._1348 or 616990_._3_._peg_._506) or (616990_._3_._peg_._1345 or 616990_._3_._peg_._505) or (616990_._3_._peg_._1272 or 616990_._3_._peg_._1285 or 616990_._3_._peg_._1349 or 616990_._3_._peg_._1688 or 616990_._3_._peg_._1773 or 616990_._3_._peg_._2086 or 616990_._3_._peg_._508 or 616990_._3_._peg_._510 or 616990_._3_._peg_._947) | -
Potassium uptake | K+ [extracellular] <-> K+ [cytosol] | several | 1.A.1.-.- | 616990_._3_._peg_._1600 | -
oligopeptide-transporting ATPase | H2O [cytosol] + ATP [cytosol] + Ala-His [extracellular] -> ADP [cytosol] + Phosphate [cytosol] + H+ [cytosol] + Ala-His [cytosol] | several | 3.6.3.23, 3.A.1.5.- | (616990_._3_._peg_._1346 or 616990_._3_._peg_._504) or (616990_._3_._peg_._1348 or 616990_._3_._peg_._506) or (616990_._3_._peg_._1345 or 616990_._3_._peg_._505) or (616990_._3_._peg_._1272 or 616990_._3_._peg_._1285 or 616990_._3_._peg_._1349 or 616990_._3_._peg_._1688 or 616990_._3_._peg_._1773 or 616990_._3_._peg_._2086 or 616990_._3_._peg_._508 or 616990_._3_._peg_._510 or 616990_._3_._peg_._947) | -
thiamine transport via ABC system | H2O [cytosol] + ATP [cytosol] + Thiamin [extracellular] -> ADP [cytosol] + Phosphate [cytosol] + H+ [cytosol] + Thiamin [cytosol] | several | 7.6.2.p | 616990_._3_._peg_._2263 and 616990_._3_._peg_._2264 | -
CO2 transporter via diffusion | CO2 [extracellular] <-> CO2 [cytosol] | several | - | - | -
Pantothenate sodium symporter | PAN [extracellular] + Na+ [extracellular] -> PAN [cytosol] + Na+ [cytosol] | several | - | - | -
nonpolar-amino-acid-transporting ATPase | H2O [cytosol] + ATP [cytosol] + L-Valine [extracellular] -> ADP [cytosol] + Phosphate [cytosol] + H+ [cytosol] + L-Valine [cytosol] | several | 3.6.3.22 | - | -
Menaquinone transport | Menaquinone 7 [extracellular] -> Menaquinone 7 [cytosol] | several | - | - | -
4-Hydroxybenzoate transport via proton symport | H+ [extracellular] + 4-Hydroxybenzoate [extracellular] -> H+ [cytosol] + 4-Hydroxybenzoate [cytosol] | several | - | - | -
Heme transport via ABC system | H2O [cytosol] + ATP [cytosol] + Heme [extracellular] -> ADP [cytosol] + Phosphate [cytosol] + Heme [cytosol] + H+ [cytosol] | several | - | - | -
Octadecanoate transport via proton symport | H+ [extracellular] + ocdca [extracellular] -> H+ [cytosol] + ocdca [cytosol] | several | - | - | -
Hexadecanoate transport via proton symport | H+ [extracellular] + Palmitate [extracellular] -> H+ [cytosol] + Palmitate [cytosol] | several | - | - | -
chlorideion transport out via diffusion | Cl- [extracellular] -> Cl- [cytosol] | several | - | - | -
calcium transport in/out via proton antiporter | Ca2+ [extracellular] + H+ [cytosol] -> Ca2+ [cytosol] + H+ [extracellular] | several | 2.A.19.-.- | - | -
spermidine transport via ABC system | H2O [cytosol] + ATP [cytosol] + Spermidine [extracellular] -> ADP [cytosol] + Phosphate [cytosol] + H+ [cytosol] + Spermidine [cytosol] | several | 3.6.3.31 | - | -
folate transport via proton simport | H+ [extracellular] + Folate [extracellular] -> H+ [cytosol] + Folate [cytosol] | several | - | - | -
ATP phosphohydrolase (polar-amino-acid-importing) | H2O [cytosol] + ATP [cytosol] + L-Arginine [extracellular] -> ADP [cytosol] + Phosphate [cytosol] + L-Arginine [cytosol] + H+ [cytosol] | several | 3.6.3.21, 3.A.1.3.- | - | -
sulfate transport in via proton symport | Sulfate [extracellular] + H+ [extracellular] -> Sulfate [cytosol] + H+ [cytosol] | several | 2.A.53.-.- | - | -
M-diaminopimelic acid ABC transport | H2O [cytosol] + ATP [cytosol] + meso-2,6-Diaminopimelate [extracellular] -> ADP [cytosol] + Phosphate [cytosol] + H+ [cytosol] + meso-2,6-Diaminopimelate [cytosol] | several | 7.4.2.- | - | -
L-tryptophan transport in via proton symport | L-Tryptophan [extracellular] + H+ [extracellular] -> L-Tryptophan [cytosol] + H+ [cytosol] | several | 2.A.3.1.- | - | -
nonpolar-amino-acid-transporting ATPase | H2O [cytosol] + ATP [cytosol] + L-Isoleucine [extracellular] -> ADP [cytosol] + Phosphate [cytosol] + H+ [cytosol] + L-Isoleucine [cytosol] | several | 3.6.3.22 | - | -
Copper transport via ABC system | H2O [cytosol] + ATP [cytosol] + Cu2+ [extracellular] -> ADP [cytosol] + Phosphate [cytosol] + Cu2+ [cytosol] + H+ [cytosol] | several | - | 616990_._3_._peg_._2223 | -
Copper-transporting ATPase | H2O [cytosol] + ATP [cytosol] + Cu2+ [cytosol] -> ADP [cytosol] + Phosphate [cytosol] + Cu2+ [extracellular] + H+ [cytosol] | several | 3.6.3.-, 3.6.3.4, 3.A.3.-.- | 616990_._3_._peg_._2223 | -
Mg2+-importing ATPase | H2O [cytosol] + ATP [cytosol] + Mg [extracellular] -> ADP [cytosol] + Phosphate [cytosol] + H+ [cytosol] + Mg [cytosol] | several | 3.6.3.2, 7.2.2.m | - | -
magnesium transport in/out via permease (no H+) | Mg [cytosol] <-> Mg [extracellular] | several | 1.A.35.-.- | 616990_._3_._peg_._1078 or 616990_._3_._peg_._780 | -
monosaccharide-transporting ATPase | H2O [cytosol] + ATP [cytosol] + D-Ribose [extracellular] -> ADP [cytosol] + Phosphate [cytosol] + H+ [cytosol] + D-Ribose [cytosol] | several | 3.6.3.17 | 616990_._3_._peg_._1155 and 616990_._3_._peg_._1156 and 616990_._3_._peg_._1157 | -
D-ribose transport out via ABC system | H2O [cytosol] + ATP [cytosol] + D-Ribose [cytosol] -> ADP [cytosol] + Phosphate [cytosol] + H+ [cytosol] + D-Ribose [extracellular] | several | 3.A.1.2.- | 616990_._3_._peg_._1155 and 616990_._3_._peg_._1156 and 616990_._3_._peg_._1157 | -

Genes: 616990_._3_._peg_._1175, 616990_._3_._peg_._1275, 616990_._3_._peg_._1277, 616990_._3_._peg_._2223, 616990_._3_._peg_._1582, 616990_._3_._peg_._1346, 616990_._3_._peg_._504, 616990_._3_._peg_._1348, 616990_._3_._peg_._506, 616990_._3_._peg_._1345, 616990_._3_._peg_._505, 616990_._3_._peg_._1272, 616990_._3_._peg_._1285, 616990_._3_._peg_._1349, 616990_._3_._peg_._1688, 616990_._3_._peg_._1773, 616990_._3_._peg_._2086, 616990_._3_._peg_._508, 616990_._3_._peg_._510, 616990_._3_._peg_._947, 616990_._3_._peg_._789, 616990_._3_._peg_._542, 616990_._3_._peg_._547, 616990_._3_._peg_._621, 616990_._3_._peg_._553, 616990_._3_._peg_._837, 616990_._3_._peg_._1153, 616990_._3_._peg_._575, 616990_._3_._peg_._583, 616990_._3_._peg_._187, 616990_._3_._peg_._1549, 616990_._3_._peg_._128, 616990_._3_._peg_._129, 616990_._3_._peg_._2282, 616990_._3_._peg_._889, 616990_._3_._peg_._130, 616990_._3_._peg_._2283, 616990_._3_._peg_._131, 616990_._3_._peg_._2284, 616990_._3_._peg_._132, 616990_._3_._peg_._2285, 616990_._3_._peg_._1174, 616990_._3_._peg_._1104, 616990_._3_._peg_._330, 616990_._3_._peg_._682, 616990_._3_._peg_._963, 616990_._3_._peg_._1988, 616990_._3_._peg_._1989, 616990_._3_._peg_._438, 616990_._3_._peg_._2197, 616990_._3_._peg_._2198, 616990_._3_._peg_._2275, 616990_._3_._peg_._1385, 616990_._3_._peg_._414, 616990_._3_._peg_._485, 616990_._3_._peg_._1155, 616990_._3_._peg_._1156, 616990_._3_._peg_._1157, 616990_._3_._peg_._1233, 616990_._3_._peg_._1935, 616990_._3_._peg_._351, 616990_._3_._peg_._500, 616990_._3_._peg_._89, 616990_._3_._peg_._1061, 616990_._3_._peg_._1394, 616990_._3_._peg_._1976, 616990_._3_._peg_._385, 616990_._3_._peg_._1078, 616990_._3_._peg_._780, 616990_._3_._peg_._255, 616990_._3_._peg_._885, 616990_._3_._peg_._2292, 616990_._3_._peg_._1248, 616990_._3_._peg_._515, 616990_._3_._peg_._1600, 616990_._3_._peg_._2263, 616990_._3_._peg_._2264